One subsystem of KBase model GCF_000230275.1, a genome-scale metabolic model of Acidaminococcus intestini RyC-MR95: 3 reactions.
The model file names no subsystems; reactions are grouped by the subsystem or pathway that their identifiers have in BiGG, VMH, KEGG or MetaCyc, so a group may be only a fragment of its pathway.

reaction | equation | compartment | EC | gene rule | PMID
ammonia:ferricytochrome-c oxidoreductase | 2 H2O + NH3 + 6 Cytochrome c3+ → 8 H+ + Nitrite + 6 Cytochrome c2+ | cytosol | 1.7.2.2 | - | -
Ammonia:ferredoxin oxidoreductase | 8 H+ + Nitrite + 6 Reducedferredoxin → 2 H2O + NH3 + 6 Oxidizedferredoxin | cytosol | 1.7.7.1 | - | -
carbonate hydro-lyase (carbon-dioxide-forming) | H2O + CO2 → H+ + H2CO3 | cytosol | 4.2.1.1 | - | -

Subsystem: Nitrogen metabolism